One subsystem of 585528.19 (emmamglass/Gardnerella_Pangenome), a genome-scale metabolic model of Gardnerella vaginalis ATCC 14018 = JCM 11026: 15 reactions and 22 genes.
The model file names no subsystems; reactions are grouped by the subsystem or pathway that their identifiers have in BiGG, VMH, KEGG or MetaCyc, so a group may be only a fragment of its pathway.
Gene identifiers with a prefix, such as aft:BBF96_01660, appear to be sequence matches in KEGG and can belong to other species.

- H2O + Sucrose <-> FRUCTOSE + ALPHA-D-GLUCOSE in the cytosol. R06088 (EC 3.2.1.20, 3.2.1.26, 3.2.1.48), encoded by aft:BBF96_01660 or ane:AN27039_2097 or bfr:BF1397.
- H2O + Maltose <-> 2 ALPHA-D-GLUCOSE in the cytosol. maltose glucohydrolase (EC 3.2.1.20), encoded by aft:BBF96_01660 or ane:AN27039_2097 or bfr:BF1397.
- Brachiose + H2O <-> beta-D-Glucose + ALPHA-D-GLUCOSE in the cytosol. Isomaltose 6-alpha-D-glucanohydrolase (EC 3.2.1.10), encoded by gvg:HMPREF0421_20204.
- CELB + H2O <-> 2 beta-D-Glucose in the cytosol. Cellobiose Glucohydrolase (EC 3.2.1.21), encoded by now:GBF35_11770 or noa:BKM31_32915.
- beta-D-Glucose 1-phosphate + ALPHA-D-GLUCOSE -> Phosphate + Maltose in the cytosol. Maltose:phosphate 1-beta-D-glucosyltransferase (EC 2.4.1.8), encoded by cale:FDN13_04460.
- Maltose <-> D-Glucose + Amylose in the cytosol. Glycoside Hydrolase Family 77 Protein, Located In Cytosol (EC 2.4.1.25), encoded by gvg:HMPREF0421_21288 or gvg:HMPREF0421_20237 or thf:MA03_05655.
- D-Glucoside + H2O <-> ROH + D-Glucose in the cytosol. D-Glucoside glucohydrolase (EC 3.2.1.21), encoded by now:GBF35_11770 or noa:BKM31_32915.
- Glucose-1-phosphate + Amylose <-> Starch + Phosphate in the cytosol. 1,4-alpha-D-Glucan:orthophosphate alpha-D-glucosyltransferase (EC 2.4.1.1), encoded by gvg:HMPREF0421_21288 or gvg:HMPREF0421_20237 or gvg:HMPREF0421_20150 or gvg:HMPREF0421_21227 or gvg:HMPREF0421_20239 or thf:MA03_05655.
- H2O + Starch <-> TRHL in the cytosol. R09995, encoded by gvg:HMPREF0421_20568.
- Maltose <-> TRHL in the cytosol. Maltose alpha-D-glucosylmutase (EC 5.4.99.16), encoded by gvg:HMPREF0421_20243.
- ATP + FRUCTOSE <-> ADP + H+ + 6-O-phosphonato-beta-D-fructofuranose in the cytosol. Hexokinase (EC 2.7.1.1, 2.7.1.4), encoded by gvh:HMPREF9231_0350.
- beta-D-Glucose 1-phosphate <-> beta-D-Glucose 6-phosphate in the cytosol. beta-D-Glucose 1-phosphate 1,6-phosphomutase (EC 5.4.2.6), encoded by aarg:Aargi30884_05980 or gvg:HMPREF0421_21248 or mbu:Mbur_1556.
- Cyclomaltodextrin + H2O <-> Maltodextrin in the cytosol. Cyclomaltodextrin dextrin-hydrolase (decyclizing) (EC 3.2.1.54), encoded by gvg:HMPREF0421_20921 or gvg:HMPREF0421_20224.
- H2O -> beta-D-Glucose in the cytosol. 1,4-alpha-D-glucan glucohydrolase (EC 3.2.1.21, 3.2.1.3), encoded by now:GBF35_11770 or noa:BKM31_32915.
- H2O -> beta-D-Xylose in the cytosol. D-xylose xylohydrolase (EC 3.2.1.37), encoded by hol:HORIV_58920.

Genes: gvg:HMPREF0421_21288, gvg:HMPREF0421_20237, gvg:HMPREF0421_20150, gvg:HMPREF0421_21227, gvg:HMPREF0421_20239, thf:MA03_05655, aft:BBF96_01660, ane:AN27039_2097, bfr:BF1397, aarg:Aargi30884_05980, gvg:HMPREF0421_21248, mbu:Mbur_1556, gvg:HMPREF0421_20204, gvg:HMPREF0421_20243, gvg:HMPREF0421_20568, gvh:HMPREF9231_0350, gvg:HMPREF0421_20921, gvg:HMPREF0421_20224, now:GBF35_11770, noa:BKM31_32915, hol:HORIV_58920, cale:FDN13_04460

Subsystem: Starch and sucrose metabolism